A KEGG organism pathway
Organism: Synechococcus sp. KORDI-52 (Prokaryotes > Bacteria > Cyanobacteriota > Synechococcus)
Genes are placed on KEGG's reference pathway by orthology. The organism may not use every step.

[Reactions]
  Enzyme N6-(dihydrolipoyl)lysine => Enzyme N6-(lipoyl)lysine. Enzyme N6-(dihydrolipoyl)lysine + NAD+ <=> Enzyme N6-(lipoyl)lysine + NADH + H+ (R07618, EC 1.8.1.4). Catalysed by dihydrolipoyl dehydrogenase: KR52_12620.
  4-Trimethylammoniobutanal => 4-Trimethylammoniobutanoate. 4-Trimethylammoniobutanal + NAD+ + H2O <=> 4-Trimethylammoniobutanoate + NADH + H+ (R03283, EC 1.2.1.3). Catalysed by aldehyde dehydrogenase (NAD+): KR52_14440.

The pathway described above: Lysine degradation - Synechococcus sp. KORDI-52
KEGG pathway synd00310
Class: Metabolism > Amino acid metabolism
